bin_005 (David-Lee86/min-com-choc): L-idonate degradation
Organism: an organism or community that the file does not name
3 reactions and 3 genes.

reaction | equation | compartment | EC | gene rule | PMID
GLUCONATE-5-DEHYDROGENASE-RXN: D-Gluconate:NAD+ 5-oxidoreductase | D-gluconate + NAD(P)+ <-> 5-dehydro-D-gluconate + NAD(P)H + H+ | cytosol | - | - | -
1.1.1.264-RXN: L-Idonate:NAD oxidoreductase | L-idonate + NAD(P)+ <-> 5-dehydro-D-gluconate + NAD(P)H + H+ | cytosol | - | bin_005_contig20_4071_5120_- | -
GLUCONOKIN-RXN: ATP:D-Gluconate 6-phosphotransferase | ATP + D-gluconate -> H+ + D-gluconate 6-phosphate + ADP | cytosol | - | (bin_005_contig2_2_454_+) or (bin_005_contig30_78205_79743_-) | -